AGORA2 Bifidobacterium longum E18: Nucleotide salvage pathway
Organism: Bifidobacterium longum E18
4 reactions and 3 genes.

1. Adenine Phosphoribosyltransferase (ADPT), EC 2.4.2.7, 2.4.2.8
   Adenine + 5-Phospho-alpha-D-ribose 1-diphosphate -> AMP + Diphosphate  (cytosol)
   Genes: 1322347.3.peg.1076
   Rhea 16612; KEGG R00190; MetaNetX MNXR95482

2. Guanine Phosphoribosyltransferase (GUAPRT), EC 2.4.2.22, 2.4.2.7, 2.4.2.8
   Guanine + 5-Phospho-alpha-D-ribose 1-diphosphate -> GMP + Diphosphate  (cytosol)
   Genes: 1322347.3.peg.1643
   Rhea 25427; KEGG R01229; MetaNetX MNXR100409

3. Hypoxanthine Phosphoribosyltransferase (Hypoxanthine) (HXPRT), EC 2.4.2.8
   Hypoxanthine + 5-Phospho-alpha-D-ribose 1-diphosphate -> IMP + Diphosphate  (cytosol)
   Genes: 1322347.3.peg.1643
   Rhea 17976; KEGG R01132; MetaNetX MNXR100752

4. uracil phosphoribosyltransferase (UPPRT), EC 2.4.2.9
   5-Phospho-alpha-D-ribose 1-diphosphate + uracil -> Diphosphate + UMP  (cytosol)
   Genes: 1322347.3.peg.1957
   KEGG R00966; MetaNetX MNXR105142

Genes: 1322347.3.peg.1076, 1322347.3.peg.1643, 1322347.3.peg.1957